One subsystem of P3_B5 (Mvgnu/glyclact), a genome-scale metabolic model of an organism or community that the file does not name: 3 reactions and 2 genes.
The model file names no subsystems; reactions are grouped by the subsystem or pathway that their identifiers have in BiGG, VMH, KEGG or MetaCyc, so a group may be only a fragment of its pathway.

reaction | equation | compartment | EC | gene rule | PMID
Amidase | Acetamide + H2O -> Acetate + Ammonium | cytosol | 3.5.1.4 | LMKPPEFF_00544 | -
D amino acid oxidase | D-Alanine + H2O + O2 -> Hydrogen peroxide + Ammonium + Pyruvate | cytosol | 1.4.3.19, 1.4.3.3 | LMKPPEFF_04496 | -
NH4OH dissociation | H+ + Ammonium hydroxide <-> H2O + Ammonium | cytosol | - | - | -

Subsystem: Other Amino Acid Metabolism